One subsystem of halo_metacyc_kegg (Halo-GEM), a genome-scale metabolic model of an organism that the file does not name: 4 reactions and 4 genes.

1. xylono-1,5-lactonase, EC 3.1.1.110
   D-xylono-1,5-lactone + H2O -> D-xylonate + H+  (system)
   Genes: TD01GL002086
   Evidence: PMID 19584053

2. D-xylonate dehydratase, EC 4.2.1.82
   D-xylonate -> 2-dehydro-3-deoxy-D-arabinonate + H2O  (system)
   Genes: TD01GL002089

3. glyoxylate reductase;glycolate dehydrogenase, EC 1.1.1.26
   glycolate + NAD+ <-> glyoxylate + NADH + H+  (system)
   Genes: TD01GL001884

4. malate synthase A;Malate synthase G GlcB;malate synthase G, EC 2.3.3.9
   acetyl-CoA + glyoxylate + H2O -> CoA + (S)-malate + H+  (system)
   Genes: TD01GL003666

Subsystem: D-xylose degradation IV